Organism: Homo sapiens
Category: Metabolite Pathway / Metabolic

## Summary
A triglyceride (TG, triacylglycerol, TAG, or triacylglyceride) is an ester derived from glycerol and three fatty acids. Triglycerides are the main constituents of body fat in humans and other animals, as well as vegetable fat. They are also present in the blood to enable the bidirectional transference of adipose fat and blood glucose from the liver, and are a major component of human skin oils. (Wikipedia) De novo biosynthesis of triglycerides is also known as the phosphatidic acid pathway, and it is mainly associated with the liver and adipose tissue. All membrane-localized enzymes are coloured dark green in the image. First, dihydroxyacetone phosphate (or glycerone phosphate) from glycolysis is used by the cytosolic enzyme glycerol-3-phosphate dehydrogenase [NAD(+)] to synthesize sn-glycerol 3-phosphate. Second, the mitochondrial outer membrane enzyme glycerol-3-phosphate acyltransferase esterifies an acyl-group to the sn-1 position of sn-glycerol 3-phosphate to form 1-acyl-sn-glycerol 3-phosphate (lysophosphatidic acid or LPA). The next three steps are localized to the endoplasmic reticulum membrane. The enzyme 1-acyl-sn-glycerol-3-phosphate acyltransferase converts LPA into phosphatidic acid (1,2-diacyl-sn-glycerol 3-phosphate) by esterifying an acyl-group to the sn-2 position of the glycerol backbone. Next, magnesium-dependent phosphatidate phosphatase catalyzes the conversion of phosphatidic acid into diacylglycerol. Last, the enzyme diacylglycerol O-acyltransferase synthesizes triacylglycerol from diacylglycerol and a fatty acyl-CoA.

## Reactions and transport
1. NADH + Dihydroxyacetone phosphate + Hydrogen Ion => NAD + Glycerol 3-phosphate; enzyme: Glycerol-3-phosphate dehydrogenase [NAD(+)], cytoplasmic (GPD1)
2. Palmityl-CoA + Glycerol 3-phosphate => Coenzyme A + LPA(16:0/0:0); enzyme: Glycerol-3-phosphate acyltransferase 1, mitochondrial (GPAM)
3. alpha-Linolenoyl-CoA + LPA(16:0/0:0) => Coenzyme A + PA(16:0/18:3(9Z,12Z,15Z)); enzyme: 1-acyl-sn-glycerol-3-phosphate acyltransferase alpha (AGPAT1)
4. Water + PA(16:0/18:3(9Z,12Z,15Z)) => DG(16:0/18:3(9Z,12Z,15Z)/0:0) + Phosphate; enzyme: Phosphatidate phosphatase LPIN1 (LPIN1)
5. DG(16:0/18:3(9Z,12Z,15Z)/0:0) + Gondoyl-CoA => Coenzyme A + TG(16:0/18:3(9Z,12Z,15Z)/20:1(11Z)); enzyme: Diacylglycerol O-acyltransferase 1 (DGAT1)

## Linked pathways
Glycolysis via Dihydroxyacetone phosphate

## Proteins
Glycerol-3-phosphate acyltransferase 1, mitochondrial (GPAM, Q9HCL2); Glycerol-3-phosphate dehydrogenase [NAD(+)], cytoplasmic (GPD1, P21695); 1-acyl-sn-glycerol-3-phosphate acyltransferase alpha (AGPAT1, Q99943); Diacylglycerol O-acyltransferase 1 (DGAT1, O75907); Phosphatidate phosphatase LPIN1 (LPIN1, Q14693)

## Metabolites
Coenzyme A; DG(16:0/18:3(9Z,12Z,15Z)/0:0); Dihydroxyacetone phosphate; Glycerol 3-phosphate; Gondoyl-CoA; Hydrogen Ion; LPA(16:0/0:0); NAD; NADH; PA(16:0/18:3(9Z,12Z,15Z)); Palmityl-CoA; Phosphate; TG(16:0/18:3(9Z,12Z,15Z)/20:1(11Z)); Water; alpha-Linolenoyl-CoA

## References
PMID 18238778, PMID 21873652, PMID 16214399, PMID 8944226, PMID 24549054, PMID 7772607, PMID 14702039, PMID 17974005

Pathway: De Novo Triacylglycerol Biosynthesis TG(16:0/18:3(9Z,12Z,15Z)/20:1(11Z)) (SMP0018104, PW018979)